# Arginine and proline metabolism - Helicobacter pylori 35A
KEGG pathway hpo00330
Organism: Helicobacter pylori 35A (Prokaryotes > Bacteria > Campylobacterota > Helicobacter)
Derived from the reference map by orthology, which does not show that the pathway is active here.
Class: Metabolism > Amino acid metabolism

Proline degradation, proline => glutamate (module M00970, complete in this genome):
(1) L-Proline => (S)-1-Pyrroline-5-carboxylate. L-Proline + Quinone <=> (S)-1-Pyrroline-5-carboxylate + Hydroquinone (R01253, EC 1.5.5.2). Catalysed by RHH-type transcriptional regulator, proline utilization regulon repressor / proline dehydrogenase / delta 1-pyrroline-5-carboxylate dehydrogenase: HMPREF4655_20277.
(2) (S)-1-Pyrroline-5-carboxylate <=> L-Glutamate 5-semialdehyde. L-Glutamate 5-semialdehyde <=> (S)-1-Pyrroline-5-carboxylate + H2O (R03314). Non-enzymatic.
(3) L-Glutamate 5-semialdehyde => L-Glutamate. L-Glutamate 5-semialdehyde + NADP+ + H2O <=> L-Glutamate + NADPH + H+ (R13148, EC 1.2.1.88). Catalysed by RHH-type transcriptional regulator, proline utilization regulon repressor / proline dehydrogenase / delta 1-pyrroline-5-carboxylate dehydrogenase: HMPREF4655_20277.

Polyamine biosynthesis, arginine => agmatine => putrescine => spermidine (module M00133, partly present):
(1) L-Arginine => Agmatine. L-Arginine <=> Agmatine + CO2 (R00566, EC 4.1.1.19). Catalysed by arginine decarboxylase: speA (HMPREF4655_21222).
(2) Agmatine => Putrescine. Reaction R01157. No gene is listed for this step.
(3) New starting compound: S-Adenosyl-L-methionine => S-Adenosylmethioninamine. Reaction R00178. No gene is listed for this step.
(4) S-Adenosylmethioninamine + Putrescine => Spermidine. S-Adenosylmethioninamine + Putrescine <=> 5'-Methylthioadenosine + Spermidine (R01920, EC 2.5.1.16). Catalysed by spermidine synthase: speE (HMPREF4655_20763).

Further reactions:
* (S)-1-Pyrroline-5-carboxylate <=> L-Proline. L-Proline + NADP+ <=> (S)-1-Pyrroline-5-carboxylate + NADPH + H+ (R01251, EC 1.5.1.2). Catalysed by pyrroline-5-carboxylate reductase: proC (HMPREF4655_21347).
* (S)-1-Pyrroline-5-carboxylate <=> L-Proline. L-Proline + NAD+ <=> (S)-1-Pyrroline-5-carboxylate + NADH + H+ (R01248, EC 1.5.1.2). Catalysed by pyrroline-5-carboxylate reductase: proC.
* L-Arginine => L-Ornithine. L-Arginine + H2O <=> L-Ornithine + Urea (R00551, EC 3.5.3.1). Catalysed by arginase: rocF (HMPREF4655_20134).
* 4-Guanidinobutanamide => 4-Guanidinobutanoate. 4-Guanidinobutanamide + H2O <=> 4-Guanidinobutanoate + Ammonia (R03180, EC 3.5.1.4). Catalysed by amidase: amiE (HMPREF4655_20537).
* Agmatine => N-Carbamoylputrescine. Agmatine + H2O <=> N-Carbamoylputrescine + Ammonia (R01416, EC 3.5.3.12). Catalysed by agmatine deiminase: HMPREF4655_21533.
* N-Carbamoylputrescine => Putrescine. N-Carbamoylputrescine + H2O <=> Putrescine + CO2 + Ammonia (R01152, EC 3.5.1.53). Catalysed by N-carbamoylputrescine amidase: HMPREF4655_20843.
* L-Glutamate 5-semialdehyde => L-Glutamate. L-Glutamate 5-semialdehyde + NAD+ + H2O <=> L-Glutamate + NADH + H+ (R00245, EC 1.2.1.88). Catalysed by RHH-type transcriptional regulator, proline utilization regulon repressor / proline dehydrogenase / delta 1-pyrroline-5-carboxylate dehydrogenase: HMPREF4655_20277.
* (S)-1-Pyrroline-5-carboxylate => L-Glutamate. (S)-1-Pyrroline-5-carboxylate + NAD+ + 2 H2O <=> L-Glutamate + NADH + H+ (R00707, EC 1.2.1.88). Catalysed by RHH-type transcriptional regulator, proline utilization regulon repressor / proline dehydrogenase / delta 1-pyrroline-5-carboxylate dehydrogenase: HMPREF4655_20277.
* L-1-Pyrroline-3-hydroxy-5-carboxylate => Hydroxyproline. Hydroxyproline + NAD+ <=> L-1-Pyrroline-3-hydroxy-5-carboxylate + NADH + H+ (R03291, EC 1.5.1.2). Catalysed by pyrroline-5-carboxylate reductase: proC.
* L-1-Pyrroline-3-hydroxy-5-carboxylate => Hydroxyproline. Hydroxyproline + NADP+ <=> L-1-Pyrroline-3-hydroxy-5-carboxylate + NADPH + H+ (R03293, EC 1.5.1.2). Catalysed by pyrroline-5-carboxylate reductase: proC.
* L-4-Hydroxyglutamate semialdehyde => L-erythro-4-Hydroxyglutamate. L-erythro-4-Hydroxyglutamate + NADH + H+ <=> L-4-Hydroxyglutamate semialdehyde + NAD+ + H2O (R05051, EC 1.2.1.88). Catalysed by RHH-type transcriptional regulator, proline utilization regulon repressor / proline dehydrogenase / delta 1-pyrroline-5-carboxylate dehydrogenase: HMPREF4655_20277.
* L-erythro-4-Hydroxyglutamate => (4R)-4-Hydroxy-2-oxoglutarate. L-erythro-4-Hydroxyglutamate + 2-Oxoglutarate <=> (4R)-4-Hydroxy-2-oxoglutarate + L-Glutamate (R05052, EC 2.6.1.1). Catalysed by aspartate aminotransferase: HMPREF4655_20926.
* L-1-Pyrroline-3-hydroxy-5-carboxylate => L-erythro-4-Hydroxyglutamate. L-1-Pyrroline-3-hydroxy-5-carboxylate + NAD+ + 2 H2O <=> L-erythro-4-Hydroxyglutamate + NADH + H+ (R04444, EC 1.2.1.88). Catalysed by RHH-type transcriptional regulator, proline utilization regulon repressor / proline dehydrogenase / delta 1-pyrroline-5-carboxylate dehydrogenase: HMPREF4655_20277.
* L-1-Pyrroline-3-hydroxy-5-carboxylate => L-erythro-4-Hydroxyglutamate. L-1-Pyrroline-3-hydroxy-5-carboxylate + NADP+ + 2 H2O <=> L-erythro-4-Hydroxyglutamate + NADPH + H+ (R04445, EC 1.2.1.88). Catalysed by RHH-type transcriptional regulator, proline utilization regulon repressor / proline dehydrogenase / delta 1-pyrroline-5-carboxylate dehydrogenase: HMPREF4655_20277.

Modules complete in this genome:
* Proline degradation, proline => glutamate (M00970)
